blankName (saracardoso/Metabolic_Models): genome-scale metabolic model of Homo sapiens
File 35_scrEXT019_Proliferative CD4 Tcells.xml.gz in the GitHub repository saracardoso/Metabolic_Models.

The model has 11894 reactions, 7131 metabolites and 3052 genes. Metabolites by compartment: cytosol 2708, extracellular 1599, mitochondria 817, endoplasmic reticulum 783, peroxisome 422, lysosome 395, Golgi apparatus 286, nucleus 120, inner mitochondria 1.

Subsystems (reactions, genes):
- Transport reactions: 4034, 586
- Exchange/demand reactions: 1497, 0
- Drug metabolism: 572, 55
- Fatty acid oxidation: 455, 65
- Peptide metabolism: 242, 0
- Bile acid biosynthesis: 230, 97
- Formation and hydrolysis of cholesterol esters: 173, 4
- Leukotriene metabolism: 169, 205
- Carnitine shuttle (endoplasmic reticular): 131, 7
- Xenobiotics metabolism: 122, 98
- Sphingolipid metabolism: 120, 134
- Nucleotide metabolism: 118, 159
- Arachidonic acid metabolism: 118, 107
- Carnitine shuttle (mitochondrial): 112, 8
- Phenylalanine, tyrosine and tryptophan biosynthesis: 106, 109
- Purine metabolism: 104, 138
- Glycerophospholipid metabolism: 94, 109
- Inositol phosphate metabolism: 87, 108
- N-glycan metabolism: 84, 69
- Keratan sulfate degradation: 76, 13
- Omega-3 fatty acid metabolism: 75, 53
- Glycerolipid metabolism: 74, 66
- Pyrimidine metabolism: 73, 75
- Steroid metabolism: 73, 92
- Fatty acid activation (cytosolic): 67, 17
- Arginine and proline metabolism: 65, 53
- Glycine, serine and threonine metabolism: 63, 50
- Retinol metabolism: 63, 99
- Fatty acid biosynthesis: 62, 22
- Acyl-CoA hydrolysis: 62, 8
- Estrogen metabolism: 62, 71
- Folate metabolism: 62, 18
- Prostaglandin biosynthesis: 61, 39
- Beta oxidation of even-chain fatty acids (mitochondrial): 59, 13
- Keratan sulfate biosynthesis: 59, 22
- Cholesterol metabolism: 57, 31
- Carnitine shuttle (cytosolic): 56, 3
- Fatty acid activation (endoplasmic reticular): 55, 11
- Tyrosine metabolism: 53, 40
- Miscellaneous: 53, 68
- Valine, leucine, and isoleucine metabolism: 52, 48
- Beta oxidation of even-chain fatty acids (peroxisomal): 50, 9
- Blood group biosynthesis: 49, 16
- Tricarboxylic acid cycle and glyoxylate/dicarboxylate metabolism: 47, 53
- Chondroitin / heparan sulfate biosynthesis: 45, 44
- Vitamin E metabolism: 45, 55
- Chondroitin sulfate degradation: 44, 17
- Glycolysis / Gluconeogenesis: 40, 81
- Cysteine and methionine metabolism: 40, 39
- Glycosphingolipid biosynthesis-lacto and neolacto series: 40, 25
- Omega-6 fatty acid metabolism: 39, 38
- Starch and sucrose metabolism: 38, 31
- Beta oxidation of unsaturated fatty acids (n-9) (peroxisomal): 38, 9
- Beta oxidation of odd-chain fatty acids (mitochondrial): 38, 12
- Alanine, aspartate and glutamate metabolism: 37, 37
- Lysine metabolism: 37, 46
- Protein degradation: 35, 21
- Pyruvate metabolism: 33, 47
- Bile acid recycling: 33, 16
- Amino sugar and nucleotide sugar metabolism: 32, 31
- Fatty acid biosynthesis (unsaturated): 32, 15
- Glycosphingolipid biosynthesis-ganglio series: 32, 24
- Nicotinate and nicotinamide metabolism: 32, 48
- Fatty acid biosynthesis (even-chain): 30, 6
- Eicosanoid metabolism: 30, 32
- Heparan sulfate degradation: 30, 13
- Pentose phosphate pathway: 29, 29
- Fatty acid biosynthesis (odd-chain): 29, 1
- Linoleate metabolism: 29, 61
- Androgen metabolism: 29, 23
- Glycosylphosphatidylinositol (GPI)-anchor biosynthesis: 29, 25
- Vitamin D metabolism: 28, 10
- Cholesterol biosynthesis 1 (Bloch pathway): 27, 21
- Biopterin metabolism: 27, 12
- Pool reactions: 25, 19
- Protein assembly: 24, 13
- Beta oxidation of poly-unsaturated fatty acids (mitochondrial): 22, 11
- Galactose metabolism: 21, 29
- Propanoate metabolism: 21, 45
- Acylglycerides metabolism: 21, 39
- Beta oxidation of phytanic acid (peroxisomal): 21, 24
- Beta oxidation of unsaturated fatty acids (n-9) (mitochondrial): 21, 14
- Glycosphingolipid metabolism: 21, 78
- Isolated: 21, 474
- Aminoacyl-tRNA biosynthesis: 20, 20
- Fatty acid elongation (even-chain): 20, 15
- O-glycan metabolism: 19, 33
- Beta oxidation of di-unsaturated fatty acids (n-6) (peroxisomal): 19, 11
- Beta oxidation of di-unsaturated fatty acids (n-6) (mitochondrial): 19, 16
- Pantothenate and CoA biosynthesis: 19, 15
- Porphyrin metabolism: 18, 18
- Fructose and mannose metabolism: 17, 27
- Glutathione metabolism: 17, 33
- Beta oxidation of unsaturated fatty acids (n-7) (mitochondrial): 17, 14
- Cholesterol biosynthesis 3 (Kandustch-Russell pathway): 16, 9
- Pentose and glucuronate interconversions: 15, 13
- Histidine metabolism: 15, 45
- Tryptophan metabolism: 14, 19
- Biotin metabolism: 14, 4
- Beta-alanine metabolism: 13, 19
- Beta oxidation of branched-chain fatty acids (mitochondrial): 13, 10
- Serotonin and melatonin biosynthesis: 13, 29
- Metabolism of other amino acids: 12, 9
- Fatty acid elongation (odd-chain): 12, 15
- Fatty acid desaturation (even-chain): 12, 6
- Dietary fiber binding: 12, 0
- Glucocorticoid biosynthesis: 11, 8
- Ascorbate and aldarate metabolism: 11, 8
- Vitamin B6 metabolism: 11, 8
- Oxidative phosphorylation: 10, 100
- ROS detoxification: 10, 4
- Terpenoid backbone biosynthesis: 10, 8
- Glycosphingolipid biosynthesis-globo series: 10, 13
- Ubiquinone synthesis: 10, 3
- Artificial reactions: 9, 0
- Protein modification: 8, 205
- Sulfur metabolism: 8, 7
- C5-branched dibasic acid metabolism: 8, 3
- Carnitine shuttle (peroxisomal): 8, 7
- Beta oxidation of unsaturated fatty acids (n-7) (peroxisomal): 8, 9
- Ether lipid metabolism: 8, 40
- Phosphatidylinositol phosphate metabolism: 8, 9
- Butanoate metabolism: 7, 18
- Riboflavin metabolism: 6, 13
- Thiamine metabolism: 6, 3
- Vitamin A metabolism: 6, 7
- Phenylalanine metabolism: 6, 3
- Cholesterol biosynthesis 2: 4, 3
- Heme synthesis: 4, 2
- Vitamin B12 metabolism: 3, 2
- Heme degradation: 3, 3
- CoA synthesis: 3, 1
- Fatty acid desaturation (odd-chain): 2, 2
- Urea cycle: 2, 1
- Hippurate metabolism: 2, 0
- Lipoic acid metabolism: 1, 1
- Beta oxidation of odd-chain fatty acids (peroxisomal): 1, 0
- Vitamin C metabolism: 1, 0
- Vitamin B2 metabolism: 1, 1
- CoA catabolism: 1, 0

Biomass reaction Protein pool for biomass reaction: 0.0721 glycyl-tRNA(gly) + 0.0801 L-alanyl-tRNA(ala) + 0.0512 L-arginyl-tRNA(arg) + 0.0375 L-asparaginyl-tRNA(asn) + 0.0556 L-aspartyl-tRNA(asp) + 0.0183 L-cysteinyl-tRNA(cys) + 0.0428 L-glutaminyl-tRNA(gln) + 0.0783 L-glutamyl-tRNA(glu) + 0.0228 L-histidyl-tRNA(his) + 0.0442 L-isoleucyl-tRNA(ile) + 0.0911 L-leucyl-tRNA(leu) + 0.0719 L-lysyl-tRNA(lys) + 0.0222 L-methionyl-tRNA(met) + 0.0368 L-phenylalanyl-tRNA(phe) + 0.051 L-prolyl-tRNA(pro) + 0.0661 L-seryl-tRNA(ser) + 0.0535 L-threonyl-tRNA(thr) + 0.0098 L-tryptophanyl-tRNA(trp) + 0.0281 L-tyrosyl-tRNA(tyr) + 0.0667 L-valyl-tRNA(val) => 0.0801 tRNA(ala) + 0.0512 tRNA(arg) + 0.0375 tRNA(asn) + 0.0556 tRNA(asp) + 0.0183 tRNA(cys) + 0.0428 tRNA(gln) + 0.0783 tRNA(glu) + 0.0721 tRNA(gly) + 0.0228 tRNA(his) + 0.0442 tRNA(ile) + 0.0911 tRNA(leu) + 0.0719 tRNA(lys) + 0.0222 tRNA(met) + 0.0368 tRNA(phe) + 0.051 tRNA(pro) + 0.0661 tRNA(ser) + 0.0535 tRNA(thr) + 0.0098 tRNA(trp) + 0.0281 tRNA(tyr) + 0.0667 tRNA(val) + protein pool biomass

Biomass reaction Lipid pool for biomass reaction: 0.1155 cholesterol + 0.0115 cholesterol-ester pool + 0.0205 CL pool + 0.5029 PC-LD pool + 0.1905 PE-LD pool + 0.0692 PI pool + 0.019 PS-LD pool + 0.0613 SM pool + 0.0096 PG-CL pool => lipid pool biomass